ecModel (SysBioChalmers/EnzymeConstrained_humanModels): Fatty acid biosynthesis (odd-chain)
Organism: Homo sapiens
29 reactions and 1 gene.

reaction | equation | compartment | EC | gene rule | PMID
(No1) | [ACP] [cytosol] + propanoyl-CoA [cytosol] + 6.6138e-11 prot_P49327 [extracellular] -> CoA [cytosol] + propanoyl-[ACP] [cytosol] | several | - | FASN | -
(No1) | H+ [cytosol] + malonyl-[ACP] [cytosol] + propanoyl-[ACP] [cytosol] + 6.6138e-11 prot_P49327 [extracellular] -> [ACP] [cytosol] + 3-oxopentanoyl-[ACP] [cytosol] + CO2 [cytosol] | several | - | FASN | -
(No1) | 3-oxopentanoyl-[ACP] [cytosol] + H+ [cytosol] + NADPH [cytosol] + 8.0585e-07 prot_P49327 [extracellular] -> 3-hydroxypentanoyl-[ACP] [cytosol] + NADP+ [cytosol] | several | - | FASN | -
(No1) | 3-hydroxypentanoyl-[ACP] [cytosol] + 6.6138e-11 prot_P49327 [extracellular] -> (2E)-pentenoyl-[ACP] [cytosol] + H2O [cytosol] | several | - | FASN | -
(No1) | (2E)-pentenoyl-[ACP] [cytosol] + H+ [cytosol] + NADPH [cytosol] + 8.0585e-07 prot_P49327 [extracellular] -> NADP+ [cytosol] + pentanoyl-[ACP] [cytosol] | several | - | FASN | -
(No1) | H+ [cytosol] + malonyl-[ACP] [cytosol] + pentanoyl-[ACP] [cytosol] + 6.6138e-11 prot_P49327 [extracellular] -> [ACP] [cytosol] + 3-oxoheptanoyl-[ACP] [cytosol] + CO2 [cytosol] | several | - | FASN | -
(No1) | 3-oxoheptanoyl-[ACP] [cytosol] + H+ [cytosol] + NADPH [cytosol] + 8.0585e-07 prot_P49327 [extracellular] -> 3-hydroxyheptanoyl-[ACP] [cytosol] + NADP+ [cytosol] | several | - | FASN | -
(No1) | 3-hydroxyheptanoyl-[ACP] [cytosol] + 6.6138e-11 prot_P49327 [extracellular] -> (2E)-heptenoyl-[ACP] [cytosol] + H2O [cytosol] | several | - | FASN | -
(No1) | (2E)-heptenoyl-[ACP] [cytosol] + H+ [cytosol] + NADPH [cytosol] + 8.0585e-07 prot_P49327 [extracellular] -> heptanoyl-[ACP] [cytosol] + NADP+ [cytosol] | several | - | FASN | -
(No1) | H+ [cytosol] + heptanoyl-[ACP] [cytosol] + malonyl-[ACP] [cytosol] + 6.6138e-11 prot_P49327 [extracellular] -> [ACP] [cytosol] + 3-oxononanoyl-[ACP] [cytosol] + CO2 [cytosol] | several | - | FASN | -
(No1) | 3-oxononanoyl-[ACP] [cytosol] + H+ [cytosol] + NADPH [cytosol] + 8.0585e-07 prot_P49327 [extracellular] -> 3-hydroxynonanoyl-[ACP] [cytosol] + NADP+ [cytosol] | several | - | FASN | -
(No1) | 3-hydroxynonanoyl-[ACP] [cytosol] + 6.6138e-11 prot_P49327 [extracellular] -> (2E)-nonenoyl-[ACP] [cytosol] + H2O [cytosol] | several | - | FASN | -
(No1) | (2E)-nonenoyl-[ACP] [cytosol] + H+ [cytosol] + NADPH [cytosol] + 8.0585e-07 prot_P49327 [extracellular] -> NADP+ [cytosol] + nonanoyl-[ACP] [cytosol] | several | - | FASN | -
(No1) | H+ [cytosol] + malonyl-[ACP] [cytosol] + nonanoyl-[ACP] [cytosol] + 6.6138e-11 prot_P49327 [extracellular] -> [ACP] [cytosol] + 3-oxoundecanoyl-[ACP] [cytosol] + CO2 [cytosol] | several | - | FASN | -
(No1) | 3-oxoundecanoyl-[ACP] [cytosol] + H+ [cytosol] + NADPH [cytosol] + 8.0585e-07 prot_P49327 [extracellular] -> 3-hydroxyundecanoyl-[ACP] [cytosol] + NADP+ [cytosol] | several | - | FASN | -
(No1) | 3-hydroxyundecanoyl-[ACP] [cytosol] + 6.6138e-11 prot_P49327 [extracellular] -> (2E)-undecenoyl-[ACP] [cytosol] + H2O [cytosol] | several | - | FASN | -
(No1) | (2E)-undecenoyl-[ACP] [cytosol] + H+ [cytosol] + NADPH [cytosol] + 8.0585e-07 prot_P49327 [extracellular] -> NADP+ [cytosol] + undecanoyl-[ACP] [cytosol] | several | - | FASN | -
(No1) | H+ [cytosol] + malonyl-[ACP] [cytosol] + undecanoyl-[ACP] [cytosol] + 6.6138e-11 prot_P49327 [extracellular] -> [ACP] [cytosol] + 3-oxotridecanoyl-[ACP] [cytosol] + CO2 [cytosol] | several | - | FASN | -
(No1) | 3-oxotridecanoyl-[ACP] [cytosol] + H+ [cytosol] + NADPH [cytosol] + 8.0585e-07 prot_P49327 [extracellular] -> 3-hydroxytridecanoyl-[ACP] [cytosol] + NADP+ [cytosol] | several | - | FASN | -
(No1) | 3-hydroxytridecanoyl-[ACP] [cytosol] + 6.6138e-11 prot_P49327 [extracellular] -> (2E)-tridecenoyl-[ACP] [cytosol] + H2O [cytosol] | several | - | FASN | -
(No1) | (2E)-tridecenoyl-[ACP] [cytosol] + H+ [cytosol] + NADPH [cytosol] + 8.0585e-07 prot_P49327 [extracellular] -> NADP+ [cytosol] + tridecanoyl-[ACP] [cytosol] | several | - | FASN | -
(No1) | H+ [cytosol] + malonyl-[ACP] [cytosol] + tridecanoyl-[ACP] [cytosol] + 6.6138e-11 prot_P49327 [extracellular] -> [ACP] [cytosol] + 3-oxopentadecanoyl-[ACP] [cytosol] + CO2 [cytosol] | several | - | FASN | -
(No1) | 3-oxopentadecanoyl-[ACP] [cytosol] + H+ [cytosol] + NADPH [cytosol] + 8.0585e-07 prot_P49327 [extracellular] -> 3-hydroxypentadecanoyl-[ACP] [cytosol] + NADP+ [cytosol] | several | - | FASN | -
(No1) | 3-hydroxypentadecanoyl-[ACP] [cytosol] + 6.6138e-11 prot_P49327 [extracellular] -> (2E)-pentadecenoyl-[ACP] [cytosol] + H2O [cytosol] | several | - | FASN | -
(No1) | (2E)-pentadecenoyl-[ACP] [cytosol] + H+ [cytosol] + NADPH [cytosol] + 8.0585e-07 prot_P49327 [extracellular] -> NADP+ [cytosol] + pentadecanoyl-[ACP] [cytosol] | several | - | FASN | -
(No1) | H+ [cytosol] + malonyl-[ACP] [cytosol] + pentadecanoyl-[ACP] [cytosol] + 6.6138e-11 prot_P49327 [extracellular] -> [ACP] [cytosol] + 3-oxoheptadecanoyl-[ACP] [cytosol] + CO2 [cytosol] | several | - | FASN | -
(No1) | 3-oxoheptadecanoyl-[ACP] [cytosol] + H+ [cytosol] + NADPH [cytosol] + 8.0585e-07 prot_P49327 [extracellular] -> 3-hydroxyheptadecanoyl-[ACP] [cytosol] + NADP+ [cytosol] | several | - | FASN | -
(No1) | 3-hydroxyheptadecanoyl-[ACP] [cytosol] + 6.6138e-11 prot_P49327 [extracellular] -> (2E)-heptadecenoyl-[ACP] [cytosol] + H2O [cytosol] | several | - | FASN | -
(No1) | (2E)-heptadecenoyl-[ACP] [cytosol] + H+ [cytosol] + NADPH [cytosol] + 8.0585e-07 prot_P49327 [extracellular] -> heptadecanoyl-[ACP] [cytosol] + NADP+ [cytosol] | several | - | FASN | -